One subsystem of rBioNetDB (TheMEMOLab/SalmonMicrobialGenomeAtlas_SMGA), a genome-scale metabolic model of an organism or community that the file does not name: 6 reactions.
The model file names no subsystems; reactions are grouped by the subsystem or pathway that their identifiers have in BiGG, VMH, KEGG or MetaCyc, so a group may be only a fragment of its pathway.

- Nicotinamide adenine dinucleotide phosphate - reduced + O2 + H+ + Tetradecanoyl-CoA (n-C14:0CoA) → 2 H2O + Nicotinamide adenine dinucleotide phosphate + Tetradecenoyl-CoA;(2E)-Tetradecenoyl-CoA in the cytosol. Myristicoyl CoA desaturase  n C140CoA   n C141CoA (EC 1.14.19.1), no gene assigned.
- H+ + ATP C10H12N5O13P3 + Coenzyme A + Octadecadienoate n C182 C18H31O2 → AMP C10H12N5O7P + Diphosphate + Octadecynoyl CoA n C182CoA C39H62N7O17P3S in the cytosol. Fatty acid  CoA ligase  octadecynoate, no gene assigned.
- 6 Nicotinamide adenine dinucleotide phosphate - reduced + 9 H+ + 3 Malonyl-[acyl-carrier protein] + Acetyl-ACP ⇌ 3 H2O + 6 Nicotinamide adenine dinucleotide phosphate + 3 CO2 + 3 ACP + Octanoyl-ACP (n-C8:0ACP) in the cytosol. Fatty acyl ACP synthase  n C80ACP   mitochondrial  lumped reaction, no gene assigned.
- Nicotinamide adenine dinucleotide + 3hopc4coa ⇌ H+ + Nicotinamide adenine dinucleotide - reduced + 3oopc4coa in the cytosol. HOPC4OR, no gene assigned.
- Nicotinamide adenine dinucleotide + 3hopc6coa ⇌ H+ + Nicotinamide adenine dinucleotide - reduced + 3oopc6coa in the cytosol. HOPC6OR, no gene assigned.
- Nicotinamide adenine dinucleotide + 3hopc8coa ⇌ H+ + Nicotinamide adenine dinucleotide - reduced + 3opc8ocoa in the cytosol. HOPC8OR, no gene assigned.

Subsystem: Fatty acid biosynthesis